One subsystem of Oleispira_sp_MAG_02_testmultiplegenomes (TheMEMOLab/SalmonMicrobialGenomeAtlas_SMGA), a genome-scale metabolic model of an organism or community that the file does not name: 18 reactions and 4 genes.

1. Hydrolysis of L-alanyl-L-aspartate
   L-alanyl-L-aspartate + Water ⇌ L-alanine + L-aspartate  (cytosol)
   Genes: Oleispira_sp._MAG_02__testmultiplegenomes.RAST.CDS.1616 or Oleispira_sp._MAG_02__testmultiplegenomes.RAST.CDS.1021 or (Oleispira_sp._MAG_02__testmultiplegenomes.RAST.CDS.67 or Oleispira_sp._MAG_02__testmultiplegenomes.RAST.CDS.786)

2. Hydrolysis of L-alanyl-L-glutamine
   L-alanyl-L-glutamine + Water ⇌ L-alanine + L-glutamine  (cytosol)
   Genes: Oleispira_sp._MAG_02__testmultiplegenomes.RAST.CDS.1616 or Oleispira_sp._MAG_02__testmultiplegenomes.RAST.CDS.1021 or (Oleispira_sp._MAG_02__testmultiplegenomes.RAST.CDS.67 or Oleispira_sp._MAG_02__testmultiplegenomes.RAST.CDS.786)

3. Hydrolysis of L-alanyl-L-glutamate
   L-alanyl-L-glutamate + Water ⇌ L-alanine + L-glutamate  (cytosol)
   Genes: Oleispira_sp._MAG_02__testmultiplegenomes.RAST.CDS.1616 or Oleispira_sp._MAG_02__testmultiplegenomes.RAST.CDS.1021 or (Oleispira_sp._MAG_02__testmultiplegenomes.RAST.CDS.786 or Oleispira_sp._MAG_02__testmultiplegenomes.RAST.CDS.67)

4. Hydrolysis of L-alanylglycine
   L-alanylglycine + Water ⇌ L-alanine + Glycine  (cytosol)
   Genes: Oleispira_sp._MAG_02__testmultiplegenomes.RAST.CDS.1616 or Oleispira_sp._MAG_02__testmultiplegenomes.RAST.CDS.1021 or (Oleispira_sp._MAG_02__testmultiplegenomes.RAST.CDS.67 or Oleispira_sp._MAG_02__testmultiplegenomes.RAST.CDS.786)

5. Hydrolysis of L-alanyl-L-histidine
   L-alanyl-L-histidine + Water ⇌ L-alanine + L-histidine  (cytosol)
   Genes: Oleispira_sp._MAG_02__testmultiplegenomes.RAST.CDS.1616 or Oleispira_sp._MAG_02__testmultiplegenomes.RAST.CDS.1021 or (Oleispira_sp._MAG_02__testmultiplegenomes.RAST.CDS.786 or Oleispira_sp._MAG_02__testmultiplegenomes.RAST.CDS.67)

6. Hydrolysis of L-alanyl-L-leucine
   L-alanyl-L-leucine + Water ⇌ L-alanine + L-leucine  (cytosol)
   Genes: Oleispira_sp._MAG_02__testmultiplegenomes.RAST.CDS.1616 or Oleispira_sp._MAG_02__testmultiplegenomes.RAST.CDS.1021 or (Oleispira_sp._MAG_02__testmultiplegenomes.RAST.CDS.67 or Oleispira_sp._MAG_02__testmultiplegenomes.RAST.CDS.786)

7. Hydrolysis of L-alanyl-L-threonine
   L-alanyl-L-threonine + Water ⇌ L-alanine + L-threonine  (cytosol)
   Genes: Oleispira_sp._MAG_02__testmultiplegenomes.RAST.CDS.1616 or Oleispira_sp._MAG_02__testmultiplegenomes.RAST.CDS.1021 or (Oleispira_sp._MAG_02__testmultiplegenomes.RAST.CDS.67 or Oleispira_sp._MAG_02__testmultiplegenomes.RAST.CDS.786)

8. Hydrolysis of L-methionyl-L-alanine
   Water + L-methionyl-L-alanine ⇌ L-alanine + L-methionine  (cytosol)
   Genes: Oleispira_sp._MAG_02__testmultiplegenomes.RAST.CDS.1616 or Oleispira_sp._MAG_02__testmultiplegenomes.RAST.CDS.1021 or (Oleispira_sp._MAG_02__testmultiplegenomes.RAST.CDS.67 or Oleispira_sp._MAG_02__testmultiplegenomes.RAST.CDS.786)

9. Hydrolysis of Glycyl-L-methionine
   Glycyl-L-methionine + Water ⇌ Glycine + L-methionine  (cytosol)
   Genes: Oleispira_sp._MAG_02__testmultiplegenomes.RAST.CDS.1616 or Oleispira_sp._MAG_02__testmultiplegenomes.RAST.CDS.1021 or (Oleispira_sp._MAG_02__testmultiplegenomes.RAST.CDS.786 or Oleispira_sp._MAG_02__testmultiplegenomes.RAST.CDS.67)

10. Hydrolysis of Glycyl-L-asparagine
   Glycyl-L-asparagine + Water ⇌ L-asparagine + Glycine  (cytosol)
   Genes: Oleispira_sp._MAG_02__testmultiplegenomes.RAST.CDS.1616 or Oleispira_sp._MAG_02__testmultiplegenomes.RAST.CDS.1021 or (Oleispira_sp._MAG_02__testmultiplegenomes.RAST.CDS.67 or Oleispira_sp._MAG_02__testmultiplegenomes.RAST.CDS.786)

11. Hydrolysis of Glycyl-L-aspartate
   Glycyl-L-aspartate + Water ⇌ L-aspartate + Glycine  (cytosol)
   Genes: Oleispira_sp._MAG_02__testmultiplegenomes.RAST.CDS.1616 or Oleispira_sp._MAG_02__testmultiplegenomes.RAST.CDS.1021 or (Oleispira_sp._MAG_02__testmultiplegenomes.RAST.CDS.67 or Oleispira_sp._MAG_02__testmultiplegenomes.RAST.CDS.786)

12. Hydrolysis of Glycyl-L-glutamine
   Glycyl-L-glutamine + Water ⇌ L-glutamine + Glycine  (cytosol)
   Genes: Oleispira_sp._MAG_02__testmultiplegenomes.RAST.CDS.1616 or Oleispira_sp._MAG_02__testmultiplegenomes.RAST.CDS.1021 or (Oleispira_sp._MAG_02__testmultiplegenomes.RAST.CDS.67 or Oleispira_sp._MAG_02__testmultiplegenomes.RAST.CDS.786)

13. Hydrolysis of Glycyl-L-glutamate
   Glycyl-L-glutamate + Water ⇌ L-glutamate + Glycine  (cytosol)
   Genes: Oleispira_sp._MAG_02__testmultiplegenomes.RAST.CDS.1616 or Oleispira_sp._MAG_02__testmultiplegenomes.RAST.CDS.1021 or (Oleispira_sp._MAG_02__testmultiplegenomes.RAST.CDS.67 or Oleispira_sp._MAG_02__testmultiplegenomes.RAST.CDS.786)

14. Hydrolysis of Glycylleucine, EC 3.4.11.2
   Glycylleucine + Water ⇌ Glycine + L-leucine  (cytosol)
   Genes: Oleispira_sp._MAG_02__testmultiplegenomes.RAST.CDS.1616 or Oleispira_sp._MAG_02__testmultiplegenomes.RAST.CDS.1021 or (Oleispira_sp._MAG_02__testmultiplegenomes.RAST.CDS.786 or Oleispira_sp._MAG_02__testmultiplegenomes.RAST.CDS.67)

15. Hydrolysis of Glycylphenylalanine, EC 3.4.11.2, 3.4.13
   Glycylphenylalanine + Water ⇌ Glycine + L-phenylalanine  (cytosol)
   Genes: Oleispira_sp._MAG_02__testmultiplegenomes.RAST.CDS.1616 or Oleispira_sp._MAG_02__testmultiplegenomes.RAST.CDS.1021 or (Oleispira_sp._MAG_02__testmultiplegenomes.RAST.CDS.786 or Oleispira_sp._MAG_02__testmultiplegenomes.RAST.CDS.67)

16. Hydrolysis of Prolylglycine, EC 3.4.13.18
   Glycylproline + Water ⇌ Glycine + L-proline  (cytosol)
   Genes: Oleispira_sp._MAG_02__testmultiplegenomes.RAST.CDS.1616 or Oleispira_sp._MAG_02__testmultiplegenomes.RAST.CDS.1021 or (Oleispira_sp._MAG_02__testmultiplegenomes.RAST.CDS.786 or Oleispira_sp._MAG_02__testmultiplegenomes.RAST.CDS.67)

17. Hydrolysis of Glycyl-L-tyrosine
   Glycyl-L-tyrosine + Water ⇌ Glycine + L-tyrosine  (cytosol)
   Genes: Oleispira_sp._MAG_02__testmultiplegenomes.RAST.CDS.1616 or Oleispira_sp._MAG_02__testmultiplegenomes.RAST.CDS.1021 or (Oleispira_sp._MAG_02__testmultiplegenomes.RAST.CDS.67 or Oleispira_sp._MAG_02__testmultiplegenomes.RAST.CDS.786)

18. Gly-Cys aminopeptidase
   Gly-Cys + Water → L-cysteine + Glycine  (cytosol)
   Genes: Oleispira_sp._MAG_02__testmultiplegenomes.RAST.CDS.1616 or Oleispira_sp._MAG_02__testmultiplegenomes.RAST.CDS.1021 or (Oleispira_sp._MAG_02__testmultiplegenomes.RAST.CDS.67 or Oleispira_sp._MAG_02__testmultiplegenomes.RAST.CDS.786)

Subsystem: Peptide metabolism